Pathway: Pyruvate metabolism - Hydrogenophaga sp. PBC
KEGG pathway hyb00620
Organism: Hydrogenophaga sp. PBC (Prokaryotes > Bacteria > Betaproteobacteria > Hydrogenophaga)
Genes are placed on KEGG's reference pathway by orthology. The organism may not use every step.
Class: Metabolism > Carbohydrate metabolism

[Pyruvate oxidation, pyruvate => acetyl-CoA (module M00307, complete in this genome)]
1) Pyruvate + Thiamin diphosphate => 2-(alpha-Hydroxyethyl)thiamine diphosphate. Pyruvate + Thiamin diphosphate <=> 2-(alpha-Hydroxyethyl)thiamine diphosphate + CO2 (R00014, EC 1.2.4.1). Catalysed by pyruvate dehydrogenase E1 component: Q5W_00275, Q5W_11915.
2) 2-(alpha-Hydroxyethyl)thiamine diphosphate + Enzyme N6-(lipoyl)lysine <=> [Dihydrolipoyllysine-residue acetyltransferase] S-acetyldihydrolipoyllysine + Thiamin diphosphate (R03270, EC 1.2.4.1). Catalysed by pyruvate dehydrogenase E1 component: Q5W_00275, Q5W_11915.
3) [Dihydrolipoyllysine-residue acetyltransferase] S-acetyldihydrolipoyllysine <=> Acetyl-CoA + Enzyme N6-(dihydrolipoyl)lysine. Acetyl-CoA + Enzyme N6-(dihydrolipoyl)lysine <=> CoA + [Dihydrolipoyllysine-residue acetyltransferase] S-acetyldihydrolipoyllysine (R02569, EC 2.3.1.12). Catalysed by pyruvate dehydrogenase E2 component (dihydrolipoyllysine-residue acetyltransferase): Q5W_11910.
  Alternative to steps 1-3: Pyruvate => Acetyl-CoA. Pyruvate + CoA + NAD+ <=> Acetyl-CoA + CO2 + NADH + H+ (R00209, EC 1.2.1.104). Catalysed by pyruvate dehydrogenase E1 component: Q5W_00275, Q5W_11915; dihydrolipoyl dehydrogenase: Q5W_11820, Q5W_11905; pyruvate dehydrogenase E2 component (dihydrolipoyllysine-residue acetyltransferase): Q5W_11910.
4) Enzyme N6-(dihydrolipoyl)lysine <=> Enzyme N6-(lipoyl)lysine. Enzyme N6-(dihydrolipoyl)lysine + NAD+ <=> Enzyme N6-(lipoyl)lysine + NADH + H+ (R07618, EC 1.8.1.4). Catalysed by dihydrolipoyl dehydrogenase: Q5W_11820, Q5W_11905.

[CAM (Crassulacean acid metabolism), dark (module M00168, complete in this genome)]
1) Phosphoenolpyruvate + CO2 => Oxaloacetate. Orthophosphate + Oxaloacetate <=> H2O + Phosphoenolpyruvate + CO2 (R00345, EC 4.1.1.31). Catalysed by phosphoenolpyruvate carboxylase: Q5W_03170.
2) Oxaloacetate <=> (S)-Malate. (S)-Malate + NAD+ <=> Oxaloacetate + NADH + H+ (R00342, EC 1.1.1.37). Catalysed by malate dehydrogenase: Q5W_14920.

[Further reactions]
  (S)-Malate <=> Pyruvate + CO2. (S)-Malate + NADP+ <=> Pyruvate + CO2 + NADPH + H+ (R00216, EC 1.1.1.40). Catalysed by malate dehydrogenase (oxaloacetate-decarboxylating)(NADP+): Q5W_15095, Q5W_19395.
  Acetyl phosphate <=> Acetate. ATP + Acetate <=> ADP + Acetyl phosphate (R00315, EC 2.7.2.1). Catalysed by acetate kinase: Q5W_09995.
  Pyruvate <=> Phosphoenolpyruvate. ATP + Pyruvate + H2O <=> AMP + Phosphoenolpyruvate + Orthophosphate (R00199, EC 2.7.9.2). Catalysed by pyruvate, water dikinase: Q5W_08600.
  Phosphoenolpyruvate => Pyruvate. ATP + Pyruvate <=> ADP + Phosphoenolpyruvate (R00200, EC 2.7.1.40). Catalysed by pyruvate kinase: Q5W_19100.
  Acetate <=> Acetyl-CoA. ATP + Acetate + CoA <=> ADP + Acetyl-CoA + Orthophosphate (R00229, EC 6.2.1.13). Catalysed by acetate---CoA ligase (ADP-forming): Q5W_03355, Q5W_18835.
  Acetate <=> Acetyl adenylate. ATP + Acetate <=> Diphosphate + Acetyl adenylate (R00316, EC 6.2.1.1). Catalysed by acetyl-CoA synthetase: Q5W_03760, Q5W_10430, Q5W_13100.
  Acetyl adenylate <=> Acetyl-CoA. Acetyl adenylate + CoA <=> AMP + Acetyl-CoA (R00236, EC 6.2.1.1). Catalysed by acetyl-CoA synthetase: Q5W_03760, Q5W_10430, Q5W_13100.
  Acetyl-CoA => Acetoacetyl-CoA. 2 Acetyl-CoA <=> CoA + Acetoacetyl-CoA (R00238, EC 2.3.1.9). Catalysed by acetyl-CoA C-acetyltransferase: Q5W_00080, Q5W_06075, Q5W_09385, Q5W_11615, Q5W_13260, Q5W_19510, Q5W_20115.
  Acetyl-CoA => (S)-Malate. (S)-Malate + CoA <=> Acetyl-CoA + H2O + Glyoxylate (R00472, EC 2.3.3.9). Catalysed by malate synthase: Q5W_21205.
  Acetyl-CoA => Malonyl-CoA. ATP + Acetyl-CoA + HCO3- <=> ADP + Orthophosphate + Malonyl-CoA (R00742, EC 6.4.1.2). Catalysed by acetyl-CoA carboxylase, biotin carboxylase subunit: Q5W_02750; acetyl-CoA carboxylase carboxyl transferase subunit alpha: Q5W_07380; acetyl-CoA carboxylase carboxyl transferase subunit beta: Q5W_14830; acetyl-CoA carboxylase biotin carboxyl carrier protein: Q5W_02745.
  Acetyl-CoA => alpha-Isopropylmalate. alpha-Isopropylmalate + CoA <=> Acetyl-CoA + 3-Methyl-2-oxobutanoic acid + H2O (R01213, EC 2.3.3.13). Catalysed by 2-isopropylmalate synthase: Q5W_12840, Q5W_12845.
  (R)-Lactate => Pyruvate. (R)-Lactate + 2 Ferricytochrome c <=> Pyruvate + 2 Ferrocytochrome c + 2 H+ (R00197, EC 1.1.2.4). Catalysed by D-lactate dehydrogenase (cytochrome): Q5W_01230, Q5W_22240.
  (R)-Lactate <=> Pyruvate. (R)-Lactate + NAD+ <=> Pyruvate + NADH + H+ (R00704, EC 1.1.1.28). Catalysed by D-lactate dehydrogenase: Q5W_09950.
  Phosphoenolpyruvate => Pyruvate. Nucleoside triphosphate + Pyruvate <=> NDP + Phosphoenolpyruvate (R02320, EC 2.7.1.40). Catalysed by pyruvate kinase: Q5W_19100.
  Oxaloacetate <=> Phosphoenolpyruvate. GTP + Oxaloacetate <=> GDP + Phosphoenolpyruvate + CO2 (R00431, EC 4.1.1.32). Catalysed by phosphoenolpyruvate carboxykinase (GTP): Q5W_22130.
  Oxaloacetate <=> Phosphoenolpyruvate. ITP + Oxaloacetate <=> IDP + Phosphoenolpyruvate + CO2 (R00726, EC 4.1.1.32). Catalysed by phosphoenolpyruvate carboxykinase (GTP): Q5W_22130.
  (S)-Malate <=> Fumarate. (S)-Malate <=> Fumarate + H2O (R01082, EC 4.2.1.2). Catalysed by fumarate hydratase, class I: Q5W_09200; fumarate hydratase, class II: Q5W_07565.
  (S)-Lactate => Pyruvate. (S)-Lactate + 2 Ferricytochrome c <=> Pyruvate + 2 Ferrocytochrome c + 2 H+ (R00196, EC 1.1.2.3). Catalysed by L-lactate dehydrogenase (cytochrome): lldD (Q5W_15705), Q5W_18055.
  Acetaldehyde <=> Acetate. Acetaldehyde + NAD+ + H2O <=> Acetate + NADH + H+ (R00710, EC 1.2.1.3). Catalysed by aldehyde dehydrogenase (NAD+): Q5W_08060.
  Ethanol <=> Acetaldehyde. Ethanol + NAD+ <=> Acetaldehyde + NADH + H+ (R00754, EC 1.1.1.1). Catalysed by S-(hydroxymethyl)glutathione dehydrogenase / alcohol dehydrogenase: Q5W_15050; alcohol dehydrogenase, propanol-preferring: Q5W_01040.
  (R)-S-Lactoylglutathione => (R)-Lactate. (R)-S-Lactoylglutathione + H2O <=> Glutathione + (R)-Lactate (R01736, EC 3.1.2.6). Catalysed by hydroxyacylglutathione hydrolase: Q5W_08015, Q5W_21590.
  (R)-Lactaldehyde <=> Methylglyoxal. (R)-Lactaldehyde + NAD+ <=> Methylglyoxal + NADH + H+ (R02527, EC 1.1.1.79). Catalysed by glyoxylate/hydroxypyruvate reductase: Q5W_00180.
  (R)-S-Lactoylglutathione <=> Methylglyoxal. (R)-S-Lactoylglutathione <=> Glutathione + Methylglyoxal (R02530, EC 4.4.1.5). Catalysed by lactoylglutathione lyase: Q5W_10565, Q5W_14400.

[Other genes on the map]
  Q5W_08460: D-glycerate dehydrogenase [K00090; EC 1.1.1.79, 1.1.1.81, 1.1.1.215]

[Modules complete in this genome]
  CAM (Crassulacean acid metabolism), dark (M00168)
  Pyruvate oxidation, pyruvate => acetyl-CoA (M00307)
